One subsystem of Empty model structure (qLSLab/integrate), a genome-scale metabolic model of Homo sapiens: 6 reactions and 3 genes.
The model file names no subsystems; reactions are grouped by the subsystem or pathway that their identifiers have in BiGG, VMH, KEGG or MetaCyc, so a group may be only a fragment of its pathway.

1. GOT1, EC 2.6.1.1, 2.6.1.3
   AKGc + cysteinec => glutamatec + mercaptopyruvatec  (cytosol)
   Genes: GOT1

2. 3-mercaptopyruvate sulfurtransferase, EC 2.8.1.2
   cyanc + mercaptopyruvatec => Hc + pyruvatec + tcyntc  (cytosol)
   Genes: MPST

3. 3SALATAc, EC 2.6.1.1
   3sulfinoalaninec + AKGc + Hc => 3sulfinopyruvatec + glutamatec  (cytosol)
   Genes: GOT1

4. 3SPYRSTc, EC 3.13.1
   3sulfinopyruvatec + H2Oc => Hc + pyruvatec + sulfitec  (cytosol)

5. 3SALATAm, EC 2.6.1.1
   3sulfinoalaninem + AKGm + Hm => 3sulfinopyruvatem + glutamatem  (mitochondrium)
   Genes: GOT2

6. 3SPYRSTm, EC 3.13.1
   3sulfinopyruvatem + H2Om => Hm + pyruvatem + sulfitem  (mitochondrium)

Subsystem: Cysteine Metabolism